# Cardiolipin Biosynthesis CL(16:0/20:5(5Z,8Z,11Z,14Z,17Z)/18:2(9Z,12Z)/20:4(5Z,8Z,11Z,14Z)) (SMP0207626)

Organism: Homo sapiens
Category: Metabolic

## Summary
Cardiolipin (CL) is an important component of the inner mitochondrial membrane where it constitutes about 20% of the total lipid composition. It is essential for the optimal function of numerous enzymes that are involved in mitochondrial energy metabolism (Wikipedia). Cardiolipin biosynthesis occurs mainly in the mitochondria, but there also exists an alternative synthesis route for CDP-diacylglycerol that takes place in the endoplasmic reticulum. This second route may supplement this pathway. All membrane-localized enzymes are coloured dark green in the image. First, dihydroxyacetone phosphate (or glycerone phosphate) from glycolysis is used by the cytosolic enzyme glycerol-3-phosphate dehydrogenase [NAD(+)] to synthesize sn-glycerol 3-phosphate. Second, the mitochondrial outer membrane enzyme glycerol-3-phosphate acyltransferase esterifies an acyl-group to the sn-1 position of sn-glycerol 3-phosphate to form 1-acyl-sn-glycerol 3-phosphate (lysophosphatidic acid or LPA). Third, the enzyme 1-acyl-sn-glycerol-3-phosphate acyltransferase converts LPA into phosphatidic acid (PA or 1,2-diacyl-sn-glycerol 3-phosphate) by esterifying an acyl-group to the sn-2 position of the glycerol backbone. PA is then transferred to the inner mitochondrial membrane to continue cardiolipin synthesis. Fourth, magnesium-dependent phosphatidate cytidylyltransferase catalyzes the conversion of PA into CDP-diacylglycerol. Fifth, CDP-diacylglycerol--glycerol-3-phosphate 3-phosphatidyltransferase synthesizes phosphatidylglycerophosphate (PGP). Sixth, phosphatidylglycerophosphatase and protein-tyrosine phosphatase dephosphorylates PGP to form phosphatidylglycerol (PG). Last, cardiolipin synthase catalyzes the synthesis of cardiolipin by transferring a phosphatidyl group from a second CDP-diacylglycerol to PG. It requires a divalent metal cation cofactor.

## Reactions among these elements
1. Dihydroxyacetone phosphate + NADH => Glycerol 3-phosphate + NAD; enzyme: Glycerol-3-phosphate dehydrogenase [NAD(+)], cytoplasmic (GPD1)
2. CDP-DG(16:0/20:5(5Z,8Z,11Z,14Z,17Z)) + Glycerol 3-phosphate => PGP(16:0/20:5(5Z,8Z,11Z,14Z,17Z)) + Cytidine monophosphate; enzyme: CDP-diacylglycerol--glycerol-3-phosphate 3-phosphatidyltransferase, mitochondrial
3. LysoPA(16:0/0:0) + Eicosapentaenoyl-CoA => Coenzyme A + PA(16:0/20:5(5Z,8Z,11Z,14Z,17Z)); enzyme: 1-Acyl-sn-glycerol-3-phosphate acyltransferase epsilon

## Proteins
Glycerol-3-phosphate dehydrogenase [NAD(+)], cytoplasmic (GPD1, P21695); 1-Acyl-sn-glycerol-3-phosphate acyltransferase epsilon (AGPAT5, Q9NUQ2); Phosphatidate cytidylyltransferase 2 (CDS2, O95674); CDP-diacylglycerol--glycerol-3-phosphate 3-phosphatidyltransferase, mitochondrial (PGS1, Q32NB8); Phosphatidylglycerophosphatase and protein-tyrosine phosphatase 1 (PTPMT1, Q8WUK0); Cardiolipin synthase (CRLS1, Q9UJA2); Glycerol-3-phosphate acyltransferase

## Genes in the diagram
GPAM

## Metabolites
CDP-DG(16:0/20:5(5Z,8Z,11Z,14Z,17Z)); CDP-DG(18:2(9Z,12Z)/20:4(5Z,8Z,11Z,14Z)); Coenzyme A; Cytidine monophosphate; Cytidine triphosphate; Dihydroxyacetone phosphate; Eicosapentaenoyl-CoA; Glycerol 3-phosphate; Hydrogen Ion; LysoPA(16:0/0:0); NAD; NADH; PA(16:0/20:5(5Z,8Z,11Z,14Z,17Z)); PG(16:0/16:0); PGP(16:0/20:5(5Z,8Z,11Z,14Z,17Z)); Phosphate; Pyrophosphate; Water

## References
PMID 16678169, PMID 21173190, PMID 22409430, PMID 18238778, PMID 16460752, PMID 24549054, PMID 7772607, PMID 14702039, PMID 17974005